Pathway: Nitrogen metabolism - Mycobacterium tuberculosis variant microti
KEGG pathway mmic00910
Organism: Mycobacterium tuberculosis variant microti (Prokaryotes > Bacteria > Actinomycetota > Mycobacterium)
The steps and any description are KEGG's general ones. This genome's genes are matched to them by orthology.
Class: Metabolism > Energy metabolism

[Dissimilatory nitrate reduction, nitrate => ammonia (module M00530, complete in this genome)]
1) Nitrate => Nitrite. Nitrite + Acceptor + H2O <=> Nitrate + Reduced acceptor (R00798, EC 1.7.99.-). Catalysed by nitrate reductase / nitrite oxidoreductase, alpha subunit: RN08_1305, RN08_1930; nitrate reductase / nitrite oxidoreductase, beta subunit: RN08_1306; nitrate reductase gamma subunit: RN08_1308. Alternatively: Nitrate + Hydroquinone <=> Nitrite + Quinone + H2O (R09497, EC 1.7.5.1). Catalysed by nitrate reductase / nitrite oxidoreductase, alpha subunit: RN08_1305, RN08_1930; nitrate reductase / nitrite oxidoreductase, beta subunit: RN08_1306; nitrate reductase gamma subunit: RN08_1308.
2) Nitrite => Ammonia. Ammonia + 3 NAD+ + 2 H2O <=> Nitrite + 3 NADH + 3 H+ (R00787, EC 1.7.1.15). Catalysed by nitrite reductase (NADH) large subunit: RN08_0284; nitrite reductase (NADH) small subunit: RN08_0285.

[Further reactions]
- Ammonia => L-Glutamine. ATP + L-Glutamate + Ammonia <=> ADP + Orthophosphate + L-Glutamine (R00253, EC 6.3.1.2). Catalysed by glutamine synthetase: RN08_2084, RN08_2466, RN08_2468, RN08_3155.
- L-Glutamate <=> Ammonia. L-Glutamate + NAD+ + H2O <=> 2-Oxoglutarate + Ammonia + NADH + H+ (R00243, EC 1.4.1.2). Catalysed by glutamate dehydrogenase: RN08_2744.
- L-Glutamate <=> Ammonia. L-Glutamate + NADP+ + H2O <=> 2-Oxoglutarate + Ammonia + NADPH + H+ (R00248, EC 1.4.1.13). Catalysed by glutamate synthase (NADPH) large chain: RN08_4263; glutamate synthase (NADPH) small chain: RN08_4262.
- L-Glutamine => L-Glutamate. 2 L-Glutamate + NADP+ <=> L-Glutamine + 2-Oxoglutarate + NADPH + H+ (R00114, EC 1.4.1.13). Catalysed by glutamate synthase (NADPH) large chain: RN08_4263; glutamate synthase (NADPH) small chain: RN08_4262.
- CO2 => HCO3-. HCO3- + H+ <=> CO2 + H2O (R10092, EC 4.2.1.1). Catalysed by carbonic anhydrase: RN08_1437, RN08_3610, RN08_3967.
- 2-Nitropropane => Nitrite. Ethylnitronate + Oxygen + Reduced FMN <=> Acetaldehyde + Nitrite + FMN + H2O (R00025, EC 1.13.12.16). Catalysed by nitronate monooxygenase: RN08_0028, RN08_3068.

[Other genes on the map]
- RN08_0293: nitrate/nitrite transporter [K02575]
- RN08_0299: nitrite extrusion protein NarU [K02575]
- RN08_1931: nitrate/nitrite transporter [K02575]
- RN08_2582: nitrate/nitrite transporter [K02575]

[Modules complete in this genome]
- Dissimilatory nitrate reduction, nitrate => ammonia (M00530)
